Porphyrin and chlorophyll metabolism in Acinetobacter baumannii strain 470.2674
Subsystem of iCN718 strain model 470.2674, a genome-scale metabolic model of Acinetobacter baumannii strain 470.2674. It holds 20 reactions and 13 genes.

- L-Glutamyl-tRNA(Glu) + H+ + NADPH => L-Glutamate 1-semialdehyde + NADP+ + TRNA (Glu) in the cytosol. Glutamyl-tRNA reductase (EC 1.2.1.70), encoded by ABAYE2976.
- L-Glutamate 1-semialdehyde => 5-Amino-4-oxopentanoate in the cytosol. Glutamate-1-semialdehyde aminotransferase (EC 5.4.3.8), encoded by ABAYE1011.
- 2 5-Amino-4-oxopentanoate => 2 H2O + H+ + Porphobilinogen in the cytosol. Porphobilinogen synthase (EC 4.2.1.24), encoded by ABAYE2909.
- H2O + 4 Porphobilinogen => Hydroxymethylbilane + 4 Ammonium in the cytosol. Hydroxymethylbilane synthase (EC 2.5.1.61, 4.3.1.8), encoded by ABAYE3508.
- Hydroxymethylbilane => H2O + Uroporphyrinogen III in the cytosol. Uroporphyrinogen-III synthase (EC 4.2.1.75), encoded by ABAYE3507.
- 2 S-Adenosyl-L-methionine + Uroporphyrinogen III <=> 2 S-Adenosyl-L-homocysteine + Dihydrosirohydrochlorin + H+ in the cytosol. Uroporphyrinogen methyltransferase (EC 2.1.1.107), encoded by ABAYE0758.
- Dihydrosirohydrochlorin + H+ + NADP+ => NADPH + Sirohydrochlorin in the cytosol. PC2DHG, encoded by ABAYE0758.
- Fe2+ + Sirohydrochlorin => 3 H+ + Siroheme C42H36FeN4O16 in the cytosol. Sirohydrochlorin ferrochelatase (EC 4.99.1.4), encoded by ABAYE0758.
- 4 H+ + Uroporphyrinogen III => 4 CO2 + Coproporphyrinogen III in the cytosol. Uroporphyrinogen decarboxylase (uroporphyrinogen III) (EC 4.1.1.37), encoded by ABAYE1106.
- 2 S-Adenosyl-L-methionine + Coproporphyrinogen III => 2 CO2 + 2 5'-Deoxyadenosine + 2 L-Methionine + Protoporphyrinogen IX in the cytosol. Oxygen Independent coproporphyrinogen-III oxidase (EC 1.3.98.3, 1.3.99.22), encoded by ABAYE3379.
- Fe2+ + Protoporphyrin => 2 H+ + Protoheme C34H30FeN4O4 in the cytosol. Ferrochelatase (EC 4.99.1.1), encoded by ABAYE3393.
- Farnesyl diphosphate + H2O + Protoheme C34H30FeN4O4 <=> Heme O C49H56FeN4O5 + Diphosphate in the cytosol. Heme O synthase (EC 2.5.1.-), encoded by ABAYE1385.
- ATP C10H12N5O13P3 + Cob(I)alamin + H+ => Adenosylcobalamin + Inorganic triphosphate in the cytosol. Cob(I)alamin adenosyltransferase (EC 2.5.1.17), encoded by ABAYE0605.
- ATP C10H12N5O13P3 + Cobinamide + H+ <=> Adenosyl cobinamide + Inorganic triphosphate in the cytosol. Cobinamide adenyltransferase (EC 2.5.1.17), encoded by ABAYE0605.
- Adenosyl cobinamide + ATP C10H12N5O13P3 => Adenosyl cobinamide phosphate + ADP C10H12N5O10P2 + H+ in the cytosol. Adenosyl cobinamide kinase (EC 2.7.1.156), encoded by ABAYE1994.
- Adenosyl cobinamide phosphate + GTP C10H12N5O14P3 + H+ => Adenosine-GDP-cobinamide + Diphosphate in the cytosol. Adenosyl cobinamide phosphate guanyltransferase (EC 2.7.7.62), encoded by ABAYE1994.
- Adenosine-GDP-cobinamide + N1-(alpha-D-ribosyl)-5,6-dimethylbenzimidazole => Adenosylcobalamin + GMP C10H12N5O8P + H+ in the cytosol. Adenosylcobalamin 5'-phosphate synthase (EC 2.7.8.26), encoded by ABAYE1990.
- Adenosyl cobinamide + GTP C10H12N5O14P3 => Adenosyl cobinamide phosphate + GDP C10H12N5O11P2 + H+ in the cytosol. GDOCBIK, encoded by ABAYE1994.
- ATP C10H12N5O13P3 + Cob(I)yrinate a,c diamide + H+ <=> Adenosyl cobyrinate diamide + Inorganic triphosphate in the cytosol. Cob(I)yrinic acid a,c-diamide adenosyltransferase (EC 2.5.1.17), encoded by ABAYE0605.
- 4 H+ + Uroporphyrinogen I <=> 4 CO2 + Coproporphyrinogen I in the cytosol. Uroporphyrinogen decarboxylase (uroporphyrinogen I) (EC 4.1.1.37), encoded by ABAYE1106.

Genes: ABAYE2976, ABAYE1011, ABAYE2909, ABAYE3508, ABAYE3507, ABAYE0758, ABAYE1106, ABAYE3379, ABAYE3393, ABAYE0605, ABAYE1994, ABAYE1990, ABAYE1385